A KEGG organism pathway
Organism: Bacillus thuringiensis HD1011 (Prokaryotes > Bacteria > Bacilli > Bacillus)
Genes are placed on KEGG's reference pathway by orthology. The organism may not use every step.

## Reactions
- Phosphonoacetaldehyde => Acetaldehyde. Phosphonoacetaldehyde + H2O <=> Acetaldehyde + Orthophosphate (R00747, EC 3.11.1.1). Catalysed by phosphonoacetaldehyde hydrolase: phnX (BF38_2545).
- 2-Aminoethylphosphonate => Phosphonoacetaldehyde. 2-Aminoethylphosphonate + Pyruvate <=> Phosphonoacetaldehyde + L-Alanine (R04152, EC 2.6.1.37). Catalysed by 2-aminoethylphosphonate-pyruvate transaminase: phnW (BF38_2546).

The pathway described above: Phosphonate and phosphinate metabolism - Bacillus thuringiensis HD1011
KEGG pathway btw00440
Class: Metabolism > Metabolism of other amino acids
